One subsystem of 1496.3136.PATRIC.KEGGprot.bhi (csbl/cdifficile_diet_interactions), a genome-scale metabolic model of an organism or community that the file does not name: 21 reactions and 38 genes.
The model file names no subsystems; reactions are grouped by the subsystem or pathway that their identifiers have in BiGG, VMH, KEGG or MetaCyc, so a group may be only a fragment of its pathway.
Identifiers like pdc:CDIF630_00615 are KEGG genes, often of other species, which seem to stand in for this genome's matching genes.

1. 2-Oxosuccinamate amidohydrolase, EC 3.5.1.-, 3.5.1.3
   2-Oxosuccinamate + H2O <-> NH3 + Oxaloacetate  (cytosol)
   Genes: pdc:CDIF630_00615 or pdc:CDIF630_03000

2. 2-Oxoglutaramate amidohydrolase, EC 3.5.1.-, 3.5.1.111, 3.5.1.3
   2-Oxoglutaramate + H2O <-> NH3 + 2-Oxoglutarate  (cytosol)
   Genes: pdc:CDIF630_00615 or pdc:CDIF630_03000

3. GOGAT, EC 1.4.1.13
   NADP + 2 L-Glutamate <-> NADPH + 2-Oxoglutarate + L-Glutamine + H+  (cytosol)
   Genes: cdf:CD630_15370 or phx:KGNDJEFE_01414 or rev:HUE57_11660

4. Glutamate Dehydrogenase 2, EC 1.4.1.3, 1.4.1.4
   H2O + NADP + L-Glutamate <-> NADPH + NH3 + 2-Oxoglutarate + H+  (cytosol)
   Genes: cdf:CD630_15370 or phx:KGNDJEFE_01414 or rev:HUE57_11660 or mbj:KQ51_01037

5. Gaba Transaminase, EC 2.6.1.19
   2-Oxoglutarate + GABA <-> 4-Oxobutanoate + L-Glutamate  (cytosol)
   Genes: cdf:CD630_21580

6. Glucosamine--Fructose-6-Phosphate Aminotransferase (Isomerizing), EC 2.6.1.16
   L-Glutamine + D-fructose-6-phosphate <-> L-Glutamate + D-Glucosamine phosphate  (cytosol)
   Genes: mas:Mahau_0167 or bprl:CL2_10100 or cdc:CD196_0132

7. L-Glutamate:NAD+ oxidoreductase (deaminating), EC 1.4.1.2, 1.4.1.3, 1.4.1.4
   H2O + NAD + L-Glutamate <-> NADH + NH3 + 2-Oxoglutarate + H+  (cytosol)
   Genes: cdf:CD630_01790

8. Glutamate-Ammonia Ligase, EC 6.3.1.2
   ATP + NH3 + L-Glutamate -> ADP + Phosphate + L-Glutamine + H+  (cytosol)
   Genes: cdf:CD630_13430

9. AS, EC 6.3.5.4
   L-Glutamine + H2O + ATP + L-Aspartate -> L-Asparagine + PPi + AMP + L-Glutamate + 2 H+  (cytosol)
   Genes: cdc:CD196_0376 or cdf:CD630_16320

10. (S)-1-Pyrroline-5-Carboxylate:Nadp+ Oxidoreductase, EC 1.5.1.12
   2 H2O + NADP + 1-Pyrroline-5-carboxylate <-> NADPH + L-Glutamate + H+  (cytosol)

11. ASNN, EC 3.5.1.1, 3.5.1.38
   H2O + L-Asparagine -> NH3 + L-Aspartate  (cytosol)
   Genes: cdf:CD630_25160 or lec:LGMK_02530 or hht:F506_08165 or oan:Oant_0630

12. L-Aspartate ammonia-lyase, EC 3.5.1.38, 4.3.1.1
   L-Aspartate <-> NH3 + Fumarate  (cytosol)
   Genes: nev:NTE_00759 or caby:Cabys_2095 or slr:L21SP2_1966

13. 2-(Nomega-L-arginino)succinate arginine-lyase (fumarate-forming), EC 4.3.2.1
   L-Argininosuccinate <-> L-Arginine + Fumarate  (cytosol)
   Genes: cdf:CD630_25000

14. L-Aspartate 4-Carboxy-Lyase (L-Alanine-Forming), EC 4.1.1.12
   L-Aspartate + H+ -> CO2 + L-Alanine  (cytosol)
   Genes: cdf:CD630_25150

15. Alanine--Glyoxylate Aminotransferase, EC 2.6.1.44
   L-Alanine + Glyoxalate <-> Pyruvate + Glycine  (cytosol)
   Genes: pcl:Pcal_1612 or cex:CSE_12940

16. L-Alanine:NAD+ oxidoreductase (deaminating), EC 1.4.1.1
   H2O + NAD + L-Alanine <-> NADH + NH3 + Pyruvate + H+  (cytosol)
   Genes: meq:MSWHS_0874

17. Aspartate Racemase, EC 5.1.1.13
   L-Aspartate <-> D-Aspartate  (cytosol)
   Genes: cdc:CD196_2111 or cdc:CD196_1898

18. L-ASPARTATE-OXIDASE-RXN, EC 1.4.3.16, 1.4.3.2
   H2O + O2 + L-Aspartate -> NH3 + H2O2 + Oxaloacetate  (cytosol)
   Genes: cdf:CD630_23710

19. L-Aspartate:ammonia ligase (AMP-forming), EC 6.3.1.1, 6.3.5.4
   ATP + NH3 + L-Aspartate -> PPi + AMP + 2 H+ + L-Asparagine  (cytosol)
   Genes: cdf:CD630_26950

20. ARGSS, EC 6.3.4.5
   ATP + L-Aspartate + Citrulline -> PPi + AMP + 2 H+ + L-Argininosuccinate  (cytosol)
   Genes: cdf:CD630_17850

21. GLUN, EC 3.5.1.2, 3.5.1.38, 6.3.5.4
   H2O + L-Glutamine -> NH3 + L-Glutamate  (cytosol)
   Genes: haxi:HAALTHF_04080n or cdf:CD630_35890 or cdf:CD630_35910 or hht:F506_08165 or cdf:CD630_35880 or cdc:CD196_3382 or ctc:CTC_01706 or cdf:CD630_05580

Genes: nev:NTE_00759, caby:Cabys_2095, slr:L21SP2_1966, cdf:CD630_25150, cdc:CD196_0376, cdf:CD630_16320, pdc:CDIF630_00615, pdc:CDIF630_03000, cdf:CD630_15370, phx:KGNDJEFE_01414, rev:HUE57_11660, mbj:KQ51_01037, mas:Mahau_0167, bprl:CL2_10100, cdc:CD196_0132, cdf:CD630_21580, cdf:CD630_25160, lec:LGMK_02530, hht:F506_08165, oan:Oant_0630, haxi:HAALTHF_04080n, cdf:CD630_35890, cdf:CD630_35910, cdf:CD630_35880, cdc:CD196_3382, ctc:CTC_01706, cdf:CD630_05580, cdc:CD196_2111, cdc:CD196_1898, cdf:CD630_25000, cdf:CD630_23710, pcl:Pcal_1612, cex:CSE_12940, cdf:CD630_01790, meq:MSWHS_0874, cdf:CD630_13430, cdf:CD630_26950, cdf:CD630_17850

Subsystem: Alanine, aspartate and glutamate metabolism